ArabidopsisCoreModel (emilpaulitz/PCM): exchange,HCN detoxification
Organism: Arabidopsis thaliana
1 reaction.

Boundary reactions, chloroplast, closed by default: Hydrogen cyanide.